AGORA2 Salmonella enterica subsp enterica serovar Agona str 27 O 98: ROS detoxification
Organism: Salmonella enterica subsp enterica serovar Agona str 27 O 98
3 reactions and 9 genes.

1. Superoxide Dismutase (SPODM), EC 1.15.1.1
   2 H+ + 2 superoxide → Hydrogen peroxide + O2  (cytosol)
   Genes: SA27_RS19295 or (WP_000007294.1 or SA27_RS08740) or SA27_RS08780 or WP_000122632.1

2. hydrogen peroxide reductase (thioredoxin) (THIORDXi), EC 1.11.1.7
   Hydrogen peroxide + Reduced thioredoxin → 2 H2O + Oxidized thioredoxin  (cytosol)
   Genes: SA27_RS22750

3. Hydrogen-Peroxide:Hydrogen-Peroxide Oxidoreductase Ec:1.11.1.6 (r0010)
   2 Hydrogen peroxide → 2 H2O + O2  (cytosol)
   Genes: (SA27_RS19550 or WP_000019105.1 or SA27_RS15365) or (SA27_RS19550 or WP_000019105.1 or SA27_RS15365)